679190.3 (emmamglass/ProbioticsAndWomensHealth): Cysteine and methionine metabolism
Organism: Hoylesella buccalis ATCC 35310
19 reactions and 22 genes.
The model file names no subsystems; reactions are grouped by the subsystem or pathway that their identifiers have in BiGG, VMH, KEGG or MetaCyc, so a group may be only a fragment of its pathway.
Identifiers like peo:AS203_08995 are KEGG genes, often of other species, which seem to stand in for this genome's matching genes.

reaction | equation | compartment | EC | gene rule | PMID
L-Cystine L-Cysteine-Lyase (Deaminating) | L-Cystine + H2O ⇌ Thiocysteine + NH3 + Pyruvate | cytosol | 4.4.1.1, 4.4.1.8 | peo:AS203_08995 | -
Beta-cystathionase | (2R)-2-azaniumyl-4-{[(2R)-2-azaniumyl-2-carboxylatoethyl]sulfanyl}butanoate + H2O → NH3 + Pyruvate + Homocysteine | cytosol | 4.4.1.8 | peo:AS203_08995 | -
5-Methyltetrahydrofolate:L-homocysteine S-methyltransferase | 5-Methyltetrahydrofolate + Homocysteine ⇌ L-Methionine + Tetrahydrofolate | cytosol | 2.1.1.13 | daa:AKL17_2636 | -
Methionine Adenosyltransferase | H2O + ATP + L-Methionine → Phosphate + PPi + S-Adenosyl-L-methionine + H+ | cytosol | 2.5.1.6 | peo:AS203_12145 | -
DNA (cytosine-5-)-methyltransferase | DNA cytosine + S-Adenosyl-L-methionine ⇌ DNA 5-methylcytosine + S-Adenosyl-homocysteine + H+ | cytosol | 2.1.1.37 | echg:FY206_05140 or bbd:Belba_2688 or ank:AnaeK_3948 or gle:CJD39_08640 or fpy:FPG101_03045 | -
S-Adenosyl-L-homocysteine homocysteinylribohydrolase | H2O + S-Adenosyl-homocysteine ⇌ S-Ribosylhomocysteine + Adenine | cytosol | 3.2.2.9 | pfus:ADJ77_07765 | -
5'-methylthioadenosine nucleosidase | 5-Methylthioadenosine + H2O ⇌ 5-Methylthio-D-ribose + Adenine | cytosol | 3.2.2.16, 3.2.2.9 | pfus:ADJ77_07765 | -
S-(5-deoxy-D-ribos-5-yl)-L-homocysteine homocysteine-lyase[(4S)-4,5-dihydroxypentan-2,3-dione-forming] | S-Ribosylhomocysteine → N-(3-Oxododecanoyl)homoserine lactone + Homocysteine | cytosol | 4.4.1.21 | pmz:HMPREF0659_A7345 | -
Homoserine O-Succinyltransferase | Succinyl-CoA + L-Homoserine → O-Succinyl-L-homoserine + CoA | cytosol | 2.3.1.46 | peo:AS203_08870 | -
Acetyl-CoA:L-homoserine O-acetyltransferase | Acetyl-CoA + L-Homoserine → O-Acetyl-L-homoserine + CoA | cytosol | 2.3.1.31 | peo:AS203_08870 | -
O-Acetyl-L-Homoserine:Hydrogen Sulfide S-(3-Amino-3-Carboxypropyl)Transferase | H2S + O-Acetyl-L-homoserine → Acetate + Homocysteine | cytosol | 2.5.1.49, 4.2.99.10 | pdt:Prede_2343 | -
L-Serine hydro-lyase (deaminating) | L-Serine ⇌ Dehydroalanine + H2O | cytosol | 4.3.1.17 | pje:CRM71_03970 | -
(R)-2-hydroxyacid:NAD+ oxidoreductase | (2R)-3-Sulfolactate + NAD ⇌ 3-Sulfopyruvate + NADH + H+ | cytosol | 1.1.1.272, 1.1.1.337 | peo:AS203_10025 | -
L-Cysteate:2-oxoglutarate aminotransferase | L-Cysteate + 2-Oxoglutarate ⇌ L-Glutamate + 3-Sulfopyruvate | cytosol | 2.6.1.1 | poc:NCTC13071_02327 or poc:NCTC13071_01799 | -
3-Sulfino-L-Alanine:2-Oxoglutarate Aminotransferase | 3-Sulfinoalanine + 2-Oxoglutarate ⇌ 3-Sulfinopyruvate + L-Glutamate | cytosol | 2.6.1.1 | poc:NCTC13071_02327 or poc:NCTC13071_01799 | -
CGT | Mercaptopyruvate + L-Glutamate ⇌ 2-Oxoglutarate + L-Cysteine | cytosol | 2.6.1.1, 2.6.1.3 | poc:NCTC13071_02327 or poc:NCTC13071_01799 | -
L-Cysteine Hydrogen-Sulfide-Lyase (Deaminating; Pyruvate-Forming) | L-Cysteine + H2O → H2S + NH3 + Pyruvate + H+ | cytosol | 4.1.99.1, 4.4.1.1, 4.4.1.28 | mvu:Metvu_0638 or peo:AS203_08995 | -
Cysteine Synthase | H2S + O-Acetyl-L-serine → Acetate + L-Cysteine | cytosol | 2.5.1.47, 2.5.1.65 | pdt:Prede_0975 or pfla:Pflav_073950 | -
Serine Acetyltransferase | Acetyl-CoA + L-Serine ⇌ CoA + O-Acetyl-L-serine | cytosol | 2.3.1.30 | poc:NCTC13071_02062 or meto:CIT02_00610 or bsym:CIT39_05030 | -